Path2Models BMID000000141700: Reactions with no subsystem (part 1 of 4)
Organism: Lactobacillus amylovorus (strain GRL 1112)
486 reactions and 314 genes.

1. Cystathionine L-homocysteine-lyase (deaminating), EC 4.4.1.8
   H2O + cystathionine <=> homocysteine zwitterion + NH4(+) + pyruvate  (intracellular)
   Genes: LA2_03950

2. MNXR2930_i, EC 2.1.1.10
   H(+) + 2 L-methionine zwitterion <=> S-methyl-L-methionine zwitterion + homocysteine zwitterion  (intracellular)
   Genes: MetaCyc_GI0Z_1071_MONOMER

3. MNXR37249_i, EC 3.5.4.8
   H2O + 4-aminoimidazole <=> 2 H(+) + NH4(+) + 4-imidazolone  (intracellular)

4. MNXR37275_i, EC 3.5.2.-
   H(+) + H2O + 4-imidazolone <=> N-formimidoylglycine zwitterion  (intracellular)

5. MNXR20390_i, EC 2.1.2.10
   a [glycine-cleavage complex H protein] N6-aminomethyldihydrolipoyl-L-lysine + (6S)-5,6,7,8-tetrahydrofolate <=> a [glycine-cleavage complex H protein] N6-dihydrolipoyl-L-lysine + NH4(+) + (6R)-5,10-methylenetetrahydrofolate  (intracellular)

6. MNXR23378_i, EC 1.8.1.4
   H(+) + NADH(2-) + a [glycine-cleavage complex H protein] N6-lipoyl-L-lysine <=> a [glycine-cleavage complex H protein] N6-dihydrolipoyl-L-lysine + NAD(+)  (intracellular)

7. MNXR37190_i, EC 1.1.1.17
   H(+) + NADH(2-) + beta-D-fructofuranose 6-phosphate(2-) <=> NAD(+) + D-mannitol 1-phosphate  (intracellular)
   Genes: MetaCyc_GI0Z_522_MONOMER

8. MNXR23934_i, EC 1.3.1.9
   H(+) + NADH(2-) + a trans-octadec-2-enoyl-[acp] <=> a stearoyl-[acp] + NAD(+)  (intracellular)

9. MNXR63775_i, EC 3.1.2.14
   H2O + a stearoyl-[acp] <=> H(+) + stearate + holo-[acyl-carrier protein]  (intracellular)

10. MNXR37888_i, EC 3.1.2.14
   H2O + a palmitoleoyl-[acp] <=> H(+) + holo-[acyl-carrier protein] + palmitoleate  (intracellular)

11. MNXR37315_i, EC 2.3.1.41
   a 3-oxo-cis-Δ7-tetradecenoyl-[acp] + CO(2) + holo-[acyl-carrier protein] <=> a cis-Δ5-dodecenoyl-[acp] + a malonyl-[acp]  (intracellular)

12. MNXR24132_i, EC 1.3.1.10
   H(+) + a trans-Δ3-cis-Δ5-dodecenoyl-[acp] + NADPH <=> a cis-Δ5-dodecenoyl-[acp] + NADP(+)  (intracellular)

13. MNXR20967_i, EC 1.3.1.10
   H(+) + a trans-Δ3-cis-Δ7-tetradecenoyl-[acp] + NADPH <=> a cis-Δ7-tetradecenoyl-[acp] + NADP(+)  (intracellular)

14. MNXR37316_i, EC 2.3.1.41
   a 3-oxo-cis-Δ9-hexadecenoyl-[acp] + CO(2) + holo-[acyl-carrier protein] <=> a cis-Δ7-tetradecenoyl-[acp] + a malonyl-[acp]  (intracellular)

15. MNXR36837_i, EC 2.3.1.41
   CO(2) + a 3-oxoacyl-[acp] + holo-[acyl-carrier protein] <=> a 2,3,4-saturated fatty acyl-[acp] + a malonyl-[acp]  (intracellular)

16. MNXR20330_i, EC 1.3.1.9
   H(+) + NADH(2-) + a trans-2-enoyl-[acyl-carrier protein] <=> a 2,3,4-saturated fatty acyl-[acp] + NAD(+)  (intracellular)

17. MNXR20331_i, EC 1.3.1.10
   H(+) + a trans-2-enoyl-[acyl-carrier protein] + NADPH <=> NADP(+) + a 2,3,4-saturated fatty acyl-[acp]  (intracellular)

18. MNXR63931_i, EC 2.3.1.51
   a 1,2-diacylglycerol-3-phosphate + holo-[acyl-carrier protein] <=> 1-acyl-sn-glycerol 3-phosphate + a 2,3,4-saturated fatty acyl-[acp]  (intracellular)

19. acyl-ACP:sn-glycerol-3-phosphate 1-O-acyltransferase, EC 2.3.1.15
   sn-glycerol 3-phosphate(2-) + acyl-[acyl-carrier protein] <=> 1-acyl-sn-glycerol 3-phosphate + holo-[acyl-carrier protein]  (intracellular)
   Genes: MetaCyc_GI0Z_1453_MONOMER

20. acyl-ACP:1-acyl-sn-glycerol-3-phosphate 2-O-acyltransferase, EC 2.3.1.51
   a 1,2-diacylglycerol-3-phosphate + holo-[acyl-carrier protein] <=> 1-acyl-sn-glycerol 3-phosphate + acyl-[acyl-carrier protein]  (intracellular)
   Genes: MetaCyc_GI0Z_1418_MONOMER

21. MNXR63417_i, EC 3.1.2.14
   H2O + acyl-[acyl-carrier protein] <=> fatty acid anion + holo-[acyl-carrier protein]  (intracellular)
   Genes: MetaCyc_GI0Z_400_MONOMER

22. Acyl phosphate phosphohydrolase, EC 3.6.1.7
   H(+) + fatty acid anion + phosphate <=> acyl monophosphate + H2O  (intracellular)
   Genes: MetaCyc_GI0Z_1672_MONOMER

23. Acyl-CoA hydrolase, EC 3.1.2.18, 3.1.2.19, 3.1.2.20
   H2O + acyl-CoA <=> H(+) + CoA + fatty acid anion  (intracellular)
   Genes: MetaCyc_GI0Z_1425_MONOMER

24. MNXR61872_i, EC 3.5.1.14
   H2O + an N-acylated aliphatic-L-amino acid <=> fatty acid anion + an aliphatic L-amino acid  (intracellular)
   Genes: MetaCyc_GI0Z_1111_MONOMER

25. MNXR63220_i, EC 1.2.1.3
   H2O + fatty aldehyde + NAD(+) <=> H(+) + NADH(2-) + fatty acid anion  (intracellular)
   Genes: MetaCyc_GI0Z_1811_MONOMER

26. Monocarboxylic acid amide amidohydrolase, EC 3.5.1.4
   H2O + monocarboxylic acid amide <=> H(+) + NH4(+) + fatty acid anion  (intracellular)
   Genes: MetaCyc_GI0Z_1786_MONOMER

27. R07641, EC 6.3.4.16, 6.3.5.5
   2 H(+) + carbamoyl phosphate(2-) + 2 ADP + phosphate <=> NH4(+) + 2 ATP + bicarbonate  (intracellular)
   Genes: MetaCyc_GI0Z_1297_MONOMER or MetaCyc_GI0Z_1298_MONOMER or MetaCyc_GI0Z_1570_MONOMER or MetaCyc_GI0Z_1571_MONOMER

28. MNXR20175_i, EC 6.3.4.14
   H(+) + a carboxylated-biotinylated [BCCP dimer] + ADP + phosphate <=> ATP + bicarbonate + a biotinylated [BCCP dimer]  (intracellular)
   Genes: MetaCyc_GI0Z_529_MONOMER

29. MNXR6776_i, EC 4.1.1.31
   oxaloacetate + phosphate <=> bicarbonate + phosphoenolpyruvate  (intracellular)
   Genes: MetaCyc_GI0Z_1243_MONOMER

30. Phosphoenolpyruvate:glycerone phosphotransferase, EC 2.7.1.121
   pyruvate + glycerone phosphate <=> glycerone + phosphoenolpyruvate  (intracellular)
   Genes: MetaCyc_GI0Z_531_MONOMER or MetaCyc_GI0Z_532_MONOMER

31. MNXR37937_i, EC 4.1.2.-
   glycerone + D-glyceraldehyde 3-phosphate <=> beta-D-fructofuranose 6-phosphate(2-)  (intracellular)
   Genes: MetaCyc_GI0Z_1708_MONOMER

32. MNXR37417_i, EC 2.7.1.4
   H(+) + ADP + beta-D-fructofuranose 6-phosphate(2-) <=> keto-D-fructose + ATP  (intracellular)
   Genes: MetaCyc_GI0Z_15_MONOMER or MetaCyc_GI0Z_19_MONOMER

33. MNXR63875_i, EC 6.4.1.2
   a biotinylated [BCCP dimer] + malonyl-CoA <=> a carboxylated-biotinylated [BCCP dimer] + acetyl-CoA(4-)  (intracellular)

34. pyruvate:NAD+ 2-oxidoreductase (CoA-acetylating), EC 1.2.1.-, 1.2.1.51, 1.2.4.1, 1.8.1.4, 2.3.1.12
   CoA + pyruvate + NAD(+) <=> NADH(2-) + CO(2) + acetyl-CoA(4-)  (intracellular)
   Genes: MetaCyc_GI0Z_1368_MONOMER

35. MNXR22522_i
   2 H2O + acetyl-CoA(4-) <=> 5 H(+) + CoA + glyoxylate  (intracellular)

36. MNXR62931_i, EC 1.4.3.19
   H(+) + 2-iminoacetate + H2O <=> NH4(+) + glyoxylate  (intracellular)

37. MNXR24226_i
   H(+) + NH4(+) <=> NH4(+)  (intracellular)

38. MNXR21402_i
   N-acetylmuramoyl-L-alanyl-D-isoglutaminyl-N-(β-D-asparatyl)-L-lysyl-D-alanine-diphosphoundecaprenyl-N-acetylglucosamine + NH4(+) <=> N-acetylmuramoyl-L-alanyl-D-isoglutaminyl-N-(β-D-asparaginyl)-L-lysyl-D-alanine-diphosphoundecaprenyl-N-acetylglucosamine + H2O  (intracellular)

39. MNXR62355_i, EC 2.4.1.129
   H(+) + a peptidoglycan dimer (tetrapeptide) + Undecaprenyl diphosphate <=> 2 N-acetylmuramoyl-L-alanyl-D-isoglutaminyl-N-(β-D-asparaginyl)-L-lysyl-D-alanine-diphosphoundecaprenyl-N-acetylglucosamine  (intracellular)

40. MNXR21404_i
   H(+) + N-acetylmuramoyl-L-alanyl-D-glutamyl-L-lysyl-D-alanine-diphosphoundecaprenyl-N-acetylglucosamine + NH4(+) <=> H(+) + N-acetylmuramoyl-L-alanyl-D-isoglutaminyl-L-lysyl-D-alanyl-diphosphoundecaprenyl-N-acetylglucosamine + H2O  (intracellular)

41. MNXR21403_i, EC 6.3.1.12
   H(+) + N-acetylmuramoyl-L-alanyl-D-isoglutaminyl-N-(β-D-asparatyl)-L-lysyl-D-alanine-diphosphoundecaprenyl-N-acetylglucosamine + ADP + phosphate <=> N-acetylmuramoyl-L-alanyl-D-isoglutaminyl-L-lysyl-D-alanyl-diphosphoundecaprenyl-N-acetylglucosamine + ATP + D-aspartate(1-)  (intracellular)

42. MNXR21401_i, EC 6.3.1.12
   H(+) + N-acetylmuramoyl-L-alanyl-D-isoglutaminyl-N-(β-D-asparatyl)-L-lysyl-D-alanyl-D-alanine-diphosphoundecaprenyl-N-acetylglucosamine + ADP + phosphate <=> ATP + undecaprenyldiphospho-N-acetyl-(N-acetylglucosaminyl)muramoyl-L-alanyl-D-isoglutaminyl-L-lysyl-D-alanyl-D-alanine + D-aspartate(1-)  (intracellular)
   Genes: MetaCyc_GI0Z_174_MONOMER

43. MNXR21398_i
   H(+) + H2O + undecaprenyldiphospho-N-acetyl-(N-acetylglucosaminyl)muramoyl-L-alanyl-D-isoglutaminyl-L-lysyl-D-alanyl-D-alanine <=> H(+) + undecaprenyldiphosphonato-N-acetyl-(N-acetylglucosaminyl)muramoyl-L-alanyl-gamma-D-glutamyl-L-lysyl-D-alanyl-D-alanine + NH4(+)  (intracellular)

44. MNXR21397_i, EC 6.3.1.-
   H(+) + diphosphate(3-) + N-acetylmuramoyl-L-alanyl-D-isoglutaminyl-N-(β-D-asparaginyl)-L-lysyl-D-alanyl-D-alanine-diphosphoundecaprenyl-N-acetylglucosamine + AMP <=> N-acetylmuramoyl-L-alanyl-D-isoglutaminyl-N-(β-D-asparatyl)-L-lysyl-D-alanyl-D-alanine-diphosphoundecaprenyl-N-acetylglucosamine + NH4(+) + ATP  (intracellular)
   Genes: MetaCyc_GI0Z_173_MONOMER

45. MNXR61525_i, EC 2.4.1.129
   undecaprenyldiphosphonato-N-acetyl-(N-acetylglucosaminyl)muramoyl-L-alanyl-gamma-D-glutamyl-L-lysyl-D-alanyl-D-alanine + peptidoglycan <=> peptidoglycan + Undecaprenyl diphosphate  (intracellular)
   Genes: MetaCyc_GI0Z_1309_MONOMER

46. MNXR64195_i, EC 2.7.8.-
   a prenyl-P-P-GlcNAc-ManNAc-P-Gro-(P-Gro)m-(Glc)n + peptidoglycan <=> a peptidoglycan-P-GlcNAc-ManNAc-P-Gro-(P-Gro)m(Glc)n + ditrans,octacis-undecaprenyl phosphate  (intracellular)

47. MNXR37391_i, EC 2.7.8.13
   ditrans,octacis-undecaprenyl phosphate + UDP-N-acetylmuramoyl-L-alanyl-γ-D-glutamyl-L-lysyl-D-alanine <=> N-acetylmuramoyl-L-alanyl-γ-D-glutamyl-L-lysyl- D-alanyl-diphosphoundecaprenol + UMP(2-)  (intracellular)
   Genes: MetaCyc_GI0Z_877_MONOMER

48. MNXR62354_i, EC 2.4.1.227
   H(+) + N-acetylmuramoyl-L-alanyl-D-glutamyl-L-lysyl-D-alanine-diphosphoundecaprenyl-N-acetylglucosamine + UDP <=> N-acetylmuramoyl-L-alanyl-γ-D-glutamyl-L-lysyl- D-alanyl-diphosphoundecaprenol + UDP-N-acetyl-alpha-D-glucosamine(2-)  (intracellular)
   Genes: MetaCyc_GI0Z_879_MONOMER

49. MNXR62270_i, EC 2.4.1.227
   H(+) + N-acetylglucosamine--N-acetylmuramyl-(pentapeptide) pyrophosphoryl-decaprenol + UDP <=> N-acetylmuramoyl-pentapeptide-diphospho-decaprenol + UDP-N-acetyl-alpha-D-glucosamine(2-)  (intracellular)
   Genes: MetaCyc_GI0Z_879_MONOMER

50. MNXR62269_i, EC 2.7.8.-
   UDP-N-acetylmuramoyl-L-alanyl-D-glutamyl-6-carboxy-L-lysyl-D-alanyl-D-alanine + trans,octacis-decaprenyl phosphate <=> N-acetylmuramoyl-pentapeptide-diphospho-decaprenol + UMP(2-)  (intracellular)
   Genes: MetaCyc_GI0Z_877_MONOMER

51. MNXR64216_i, EC 3.6.1.45
   H2O + UDP-sugar <=> 2 H(+) + alpha-D-hexose 1-phosphate(2-) + UMP(2-)  (intracellular)
   Genes: MetaCyc_GI0Z_458_MONOMER

52. RXN-14025
   UMP(2-) + H2O <=> uridine + phosphate  (intracellular)

53. MNXR6175_i, EC 3.2.2.3
   H2O + uridine <=> uracil + aldehydo-D-ribose  (intracellular)

54. MNXR20082_i, EC 3.2.2.7
   H2O + adenosine <=> adenine + aldehydo-D-ribose  (intracellular)
   Genes: MetaCyc_GI0Z_652_MONOMER

55. MNXR5507_i, EC 3.2.2.-
   H2O + cytidine <=> aldehydo-D-ribose + cytosine  (intracellular)

56. MNXR22786_i
   H(+) + ribose-1-arsenate + dihydrolipoate <=> lipoate + aldehydo-D-ribose + arsenite(1-)  (intracellular)
   Genes: MetaCyc_GI0Z_586_MONOMER or MetaCyc_GI0Z_697_MONOMER or MetaCyc_GI0Z_1488_MONOMER

57. MNXR24172_i, EC 3.2.2.1
   H2O + guanosine <=> aldehydo-D-ribose + guanine  (intracellular)
   Genes: MetaCyc_GI0Z_937_MONOMER

58. MNXR24255_i
   beta-D-ribose <=> aldehydo-D-ribose  (intracellular)

59. MNXR62118_i, EC 2.7.1.15
   H(+) + ADP + D-ribose 5-phosphate <=> aldehydo-D-ribose + ATP  (intracellular)
   Genes: MetaCyc_GI0Z_648_MONOMER

60. MNXR24028_i, EC 1.20.4.1
   H2O + arsenite(1-) + an oxidized glutaredoxin <=> a reduced glutaredoxin + arsenate(2-)  (intracellular)
   Genes: MetaCyc_GI0Z_586_MONOMER or MetaCyc_GI0Z_697_MONOMER or MetaCyc_GI0Z_1488_MONOMER

61. MNXR24137_i, EC 3.2.2.27
   uracil + an AP(apurinic or apyrimidinic) site created by glycosylic bond cleavage <=> a DNA with uracil  (intracellular)
   Genes: MetaCyc_GI0Z_759_MONOMER or MetaCyc_GI0Z_1426_MONOMER

62. MNXR14429_i, EC 3.1.3.2, 3.6.1.29, 3.6.1.5
   H(+) + 2 H(+) + UMP(2-) + 2 phosphate <=> UTP (3-) + 2 H2O  (intracellular)

63. MNXR24364_i
   H2O + an oxidized flavodoxin + dUTP(3-) <=> UTP (3-) + a reduced flavodoxin  (intracellular)

64. MNXR24366_i
   H2O + dGTP(3-) + an oxidized flavodoxin <=> a reduced flavodoxin + GTP  (intracellular)

65. MNXR24363_i
   H2O + dCTP(3-) + an oxidized flavodoxin <=> a reduced flavodoxin + CTP(3-)  (intracellular)

66. MNXR24365_i
   H2O + dATP + an oxidized flavodoxin <=> ATP + a reduced flavodoxin  (intracellular)

67. MNXR63932_i, EC 2.7.7.41
   H(+) + a 1,2-diacylglycerol-3-phosphate + CTP(3-) <=> diphosphate(3-) + a CDP-2,3,4-saturated-diacylglycerol  (intracellular)
   Genes: MetaCyc_GI0Z_1411_MONOMER

68. MNXR24126_i
   diphosphate(3-) + AMP + a tRNA 2-thiouridine34 + a [TusE sulfur carrier protein]-L-cysteine <=> a tRNA uridine34 + a [TusE sulfur carrier protein]-S-sulfanylcysteine + ATP  (intracellular)
   Genes: MetaCyc_GI0Z_894_MONOMER

69. MNXR14612_i, EC 2.7.7.48, 2.7.7.6
   diphosphate(3-) + RNA <=> RNA + ribonucleoside triphosphate  (intracellular)
   Genes: MetaCyc_GI0Z_261_MONOMER or MetaCyc_GI0Z_304_MONOMER or MetaCyc_GI0Z_305_MONOMER or MetaCyc_GI0Z_337_MONOMER

70. MNXR61660_i, EC 3.1.27.1, 3.1.27.5
   RNA + H2O <=> a 3' phosphooligonucleotide + nucleoside 3'-phosphate  (intracellular)
   Genes: MetaCyc_GI0Z_1011_MONOMER

71. Nucleoside-2',3'-cyclic-phosphate 3'-nucleotidohydrolase, EC 3.1.4.16
   H2O + a nucleoside 2',3'-cyclic phosphate <=> H(+) + nucleoside 3'-phosphate  (intracellular)
   Genes: MetaCyc_GI0Z_1015_MONOMER

72. 2'-Deoxyribonucleoside triphosphate:oxydized-thioredoxin 2'-oxidoreductase, EC 1.17.4.2
   thioredoxin + ribonucleoside triphosphate <=> thioredoxin disulfide + H2O + 2'-deoxyribonucleoside triphosphate  (intracellular)
   Genes: MetaCyc_GI0Z_46_MONOMER or MetaCyc_GI0Z_178_MONOMER

73. Deoxynucleoside triphosphate:DNA deoxynucleotidyltransferase, EC 2.7.7.31, 2.7.7.49, 2.7.7.7
   2'-deoxyribonucleoside triphosphate + DNA <=> diphosphate(3-) + DNA  (intracellular)
   Genes: MetaCyc_GI0Z_2_MONOMER or MetaCyc_GI0Z_212_MONOMER or MetaCyc_GI0Z_397_MONOMER or MetaCyc_GI0Z_429_MONOMER or MetaCyc_GI0Z_766_MONOMER or MetaCyc_GI0Z_911_MONOMER or MetaCyc_GI0Z_1017_MONOMER or MetaCyc_GI0Z_1408_MONOMER or MetaCyc_GI0Z_1695_MONOMER or MetaCyc_GI0Z_1828_MONOMER

74. MNXR37948_i, EC 3.1.11.-
   DNA <=> a nucleoside monophosphate  (intracellular)
   Genes: MetaCyc_GI0Z_212_MONOMER or MetaCyc_GI0Z_429_MONOMER or MetaCyc_GI0Z_1408_MONOMER or MetaCyc_GI0Z_1695_MONOMER

75. MNXR38001_i, EC 3.1.13.5
   a tRNA precursor with a 5' extension and a short 3' extension <=> a tRNA precursor with a 5' extension + a nucleoside monophosphate  (intracellular)

76. MNXR37999_i, EC 2.7.7.56
   ribonucleoside diphosphate + a tRNA precursor with a 5' extension <=> a tRNA precursor with a 5' extension and a short 3' extension + phosphate  (intracellular)

77. MNXR24313_i, EC 3.1.26.12
   a polycistronic tRNA precursor <=> a tRNA precursor with a 5' extension and a short 3' extension + a polycistronic tRNA precursor  (intracellular)
   Genes: MetaCyc_GI0Z_1011_MONOMER

78. MNXR37998_i, EC 3.1.13.1
   a tRNA precursor with a 5' extension and a long 3' trailer <=> a tRNA precursor with a 5' extension and a short 3' extension + a nucleoside monophosphate  (intracellular)
   Genes: MetaCyc_GI0Z_1011_MONOMER

79. MNXR19665_i, EC 3.1.26.5
   a tRNA precursor with a 5' extension and a short 3' extension <=> a single-stranded RNA + a tRNA precursor with a short 3' extension  (intracellular)
   Genes: MetaCyc_GI0Z_1011_MONOMER or MetaCyc_GI0Z_2125_MONOMER

80. MNXR19663_i, EC 3.1.26.3
   RNase III mRNA processing substrate <=> RNase III processing product mRNA + 2 a single-stranded RNA  (intracellular)
   Genes: MetaCyc_GI0Z_362_MONOMER or MetaCyc_GI0Z_1011_MONOMER or MetaCyc_GI0Z_1445_MONOMER

81. MNXR19661_i, EC 3.1.26.12
   RNase E degradation substrate mRNA <=> a single-stranded RNA  (intracellular)
   Genes: MetaCyc_GI0Z_1011_MONOMER

82. MNXR24321_i, EC 3.1.26.12
   RNase E mRNA processing substrate <=> RNase E processing product mRNA + a single-stranded RNA  (intracellular)
   Genes: MetaCyc_GI0Z_1011_MONOMER

83. MNXR24322_i, EC 3.1.26.12
   5S rRNA + 2 a single-stranded RNA <=> 9S rRNA  (intracellular)
   Genes: MetaCyc_GI0Z_1011_MONOMER

84. MNXR24323_i, EC 3.1.26.12
   RNase G degradation substrate mRNA <=> 2 a single-stranded RNA  (intracellular)
   Genes: MetaCyc_GI0Z_1011_MONOMER

85. MNXR24308_i, EC 3.1.26.5
   a tRNA precursor with a 5' extension <=> a single-stranded RNA + an uncharged tRNA  (intracellular)
   Genes: MetaCyc_GI0Z_1011_MONOMER or MetaCyc_GI0Z_2125_MONOMER

86. MNXR38002_i, EC 3.1.13.5
   a tRNA precursor with a short 3' extension <=> an uncharged tRNA + a nucleoside monophosphate  (intracellular)

87. MNXR38000_i, EC 2.7.7.56
   ribonucleoside diphosphate + an uncharged tRNA <=> a tRNA precursor with a short 3' extension + phosphate  (intracellular)

88. MNXR37944_i, EC 3.1.13.1
   a tRNA precursor with a 5' extension and a long 3' trailer <=> a tRNA precursor with a 5' extension + a nucleoside monophosphate  (intracellular)
   Genes: MetaCyc_GI0Z_1011_MONOMER

89. RXN0-7023
   RNase R degradation substrate RNA: + H2O <=> a nucleoside monophosphate + a diribonucleotide:  (intracellular)
   Genes: MetaCyc_GI0Z_502_MONOMER

90. MNXR61637_i, EC 3.1.11.6
   H2O + single-stranded DNA <=> a single-stranded oligodeoxyribonucleotide + a nucleoside monophosphate  (intracellular)
   Genes: MetaCyc_GI0Z_1473_MONOMER or MetaCyc_GI0Z_1474_MONOMER

91. 3',5'-Cyclic-nucleotide 5'-nucleotidohydrolase, EC 3.1.4.17
   H(+) + a nucleoside monophosphate <=> a nucleoside 3',5'-cyclic phosphate + H2O  (intracellular)
   Genes: MetaCyc_GI0Z_1304_MONOMER

92. MNXR61655_i, EC 3.1.26.4
   H2O + a RNA-DNA hybrid <=> DNA + a nucleoside monophosphate  (intracellular)
   Genes: MetaCyc_GI0Z_1930_MONOMER or MetaCyc_GI0Z_1040_MONOMER

93. MNXR36848_i, EC 3.1.13.1
   a nucleoside monophosphate <=> RNase II degradation substrate mRNA  (intracellular)
   Genes: MetaCyc_GI0Z_1011_MONOMER

94. MNXR36846_i, EC 3.1.11.2
   DNA <=> DNA + a nucleoside monophosphate  (intracellular)
   Genes: MetaCyc_GI0Z_62_MONOMER

95. MNXR36914_i, EC 3.2.2.23
   DNA + 2,6-diamino-5-formamido-4-hydroxypyrimidine <=> a DNA containing ring-opened 7-methylguanine + H2O  (intracellular)
   Genes: MetaCyc_GI0Z_1694_MONOMER

96. MNXR61738_i, EC 3.2.2.21
   DNA + an alkylated nucleobase <=> an alkylated DNA + H2O  (intracellular)
   Genes: MetaCyc_GI0Z_136_MONOMER

97. MNXR61938_i, EC 6.5.1.2
   DNA + NAD(+) + (deoxynucleotides)(m) <=> AMP + beta-nicotinamide D-ribonucleotide + (deoxynucleotides)(m)  (intracellular)
   Genes: MetaCyc_GI0Z_600_MONOMER

98. MNXR61937_i, EC 6.5.1.1
   diphosphate(3-) + AMP + deoxyribonucleotide <=> deoxyribonucleotide + ATP + (deoxynucleotides)(m)  (intracellular)
   Genes: MetaCyc_GI0Z_600_MONOMER

99. MNXR24306_i, EC 3.1.26.12
   a polycistronic tRNA precursor <=> a polycistronic tRNA precursor + a tRNA precursor with a 5' extension and a long 3' trailer  (intracellular)
   Genes: MetaCyc_GI0Z_1011_MONOMER

100. MNXR63935_i, EC 2.5.1.75
   Dimethylallyl diphosphate + polynucleotide <=> diphosphate(3-) + a tRNA containing N6-dimethylallyladenosine  (intracellular)
   Genes: MetaCyc_GI0Z_1653_MONOMER

101. MNXR63196_i, EC 6.3.4.19
   2 H(+) + diphosphate(3-) + AMP + a [tRNAIle2]-2-lysidine34 <=> a [tRNAIle2]-cytidine34 + ATP + L-lysinium(1+)  (intracellular)
   Genes: MetaCyc_GI0Z_294_MONOMER

102. MNXR20176_i, EC 6.3.4.15
   a biotinylated [BCCP monomer] + diphosphate(3-) + AMP <=> a [biotin-carboxyl-carrier protein monomer] + ATP + biotin  (intracellular)

103. MNXR63945_i, EC 3.1.7.2
   H(+) + diphosphate(3-) + GTP <=> H(+) + guanosine 3'-diphosphate 5'-triphosphate + H2O  (intracellular)
   Genes: MetaCyc_GI0Z_997_MONOMER

104. diphosphate phosphohydrolase, EC 3.6.1.1
   H(+) + 2 phosphate <=> diphosphate(3-) + H2O  (intracellular)
   Genes: MetaCyc_GI0Z_1267_MONOMER

105. MNXR24017_i, EC 2.7.7.73
   diphosphate(3-) + a carboxy-adenylated-[ThiS sulfur-carrier protein] <=> a ThiS sulfur-carrier protein + ATP  (intracellular)

106. MNXR24802_i, EC 2.8.1.10
   2-iminoacetate + 1-deoxy-D-xylulose 5-phosphate(2-) + a thiocarboxy-adenylated-[ThiS-Protein] <=> a ThiS sulfur-carrier protein + 2 H2O + (R,Z)- 2-(2-carboxy-4-methylthiazol-5(2H)-ylidene)ethyl phosphate  (intracellular)

107. MNXR24844_i, EC 2.7.7.72
   ATP + a tRNA precursor + 2 CTP(3-) <=> 3 diphosphate(3-) + a tRNA containing a 3' CCA end  (intracellular)
   Genes: MetaCyc_GI0Z_1034_MONOMER

108. MNXR20224_i, EC 6.2.1.22
   acetate + ATP + a [citrate-lyase] (thiol form) <=> diphosphate(3-) + AMP + a [citrate-lyase] (acetyl form)  (intracellular)
   Genes: MetaCyc_GI0Z_978_MONOMER

109. MNXR19391_i, EC 2.3.1.49
   S-acetylphosphopantotheine(2-) + a [citrate-lyase] (thiol form) <=> D-pantetheine 4'-phosphate + a [citrate-lyase] (acetyl form)  (intracellular)

110. MNXR20228_i, EC 4.1.3.34
   oxaloacetate + a [citrate-lyase] (acetyl form) <=> a [citrate-lyase] (citryl form)  (intracellular)

111. MNXR20229_i, EC 2.8.3.10
   citrate + a [citrate-lyase] (acetyl form) <=> a [citrate-lyase] (citryl form) + acetate  (intracellular)

112. MNXR62394_i, EC 1.2.5.1
   H2O + pyruvate + L-glutamine residue <=> CO(2) + an ubiquinol + acetate  (intracellular)
   Genes: MetaCyc_GI0Z_2121_MONOMER

113. MNXR62271_i, EC 1.1.5.5
   ethanol + L-glutamine residue <=> an ubiquinol + acetaldehyde  (intracellular)
   Genes: MetaCyc_GI0Z_517_MONOMER

114. MNXR63948_i, EC 1.3.5.2, 1.3.99.11
   (S)-dihydroorotate + L-glutamine residue <=> an ubiquinol + orotate  (intracellular)
   Genes: MetaCyc_GI0Z_1575_MONOMER

115. MNXR63900_i, EC 1.1.5.3
   L-glutamine residue + sn-glycerol 3-phosphate(2-) <=> an ubiquinol + glycerone phosphate  (intracellular)

116. acetyl-CoA:acetoin O-acetyltransferase, EC 2.3.1.190
   H(+) + NADH(2-) + acetyl-CoA(4-) + acetaldehyde <=> CoA + acetoin + NAD(+)  (intracellular)

117. MNXR22914_i, EC 1.1.1.1
   H(+) + NADH(2-) + 3-methylthiopropanal <=> 3-methylthiopropanol + NAD(+)  (intracellular)
   Genes: MetaCyc_GI0Z_517_MONOMER or MetaCyc_GI0Z_621_MONOMER or MetaCyc_GI0Z_2091_MONOMER

118. Secondary_alcohol:NAD+ oxidoreductase, EC 1.1.1.1, 1.1.1.-
   H(+) + NADH(2-) + ketone <=> a secondary alcohol + NAD(+)  (intracellular)
   Genes: MetaCyc_GI0Z_517_MONOMER or MetaCyc_GI0Z_621_MONOMER or MetaCyc_GI0Z_2091_MONOMER

119. MNXR21100_i, EC 1.1.1.1
   H(+) + NADH(2-) + 3-methoxy-4-hydroxyphenylglycolaldehyde <=> 3-methoxy-4-hydroxyphenylglycol + NAD(+)  (intracellular)
   Genes: MetaCyc_GI0Z_517_MONOMER or MetaCyc_GI0Z_621_MONOMER or MetaCyc_GI0Z_2091_MONOMER

120. RXN66-478
   phytol + NAD(+) <=> phytenal: C20H38O + NADH(2-) + H(+)  (intracellular)
   Genes: MetaCyc_GI0Z_517_MONOMER or MetaCyc_GI0Z_621_MONOMER or MetaCyc_GI0Z_2091_MONOMER

121. 3-Methylbutanol:NAD(P) oxidoreductase, EC 1.1.1.1, 1.1.1.265
   H(+) + NADH(2-) + 3-methylbutanal <=> isoamylol + NAD(+)  (intracellular)
   Genes: MetaCyc_GI0Z_517_MONOMER or MetaCyc_GI0Z_621_MONOMER or MetaCyc_GI0Z_2091_MONOMER

122. MNXR22689_i, EC 1.1.1.1
   H(+) + NADH(2-) + 3-indoleglycolaldehyde <=> NAD(+) + indole-3-glycol  (intracellular)
   Genes: MetaCyc_GI0Z_517_MONOMER or MetaCyc_GI0Z_621_MONOMER or MetaCyc_GI0Z_2091_MONOMER

123. MNXR22890_i, EC 1.1.1.1
   H(+) + NADH(2-) + isobutyraldehyde <=> isobutanol + NAD(+)  (intracellular)
   Genes: MetaCyc_GI0Z_517_MONOMER or MetaCyc_GI0Z_621_MONOMER or MetaCyc_GI0Z_2091_MONOMER

124. MNXR22908_i, EC 1.1.1.1
   H(+) + NADH(2-) + 2-methylbutanal <=> 2-methylbutan-1-ol + NAD(+)  (intracellular)
   Genes: MetaCyc_GI0Z_517_MONOMER or MetaCyc_GI0Z_621_MONOMER or MetaCyc_GI0Z_2091_MONOMER

125. MNXR21032_i, EC 1.1.1.1
   H(+) + NADH(2-) + (5-hydroxyindol-3-yl)acetaldehyde <=> NAD(+) + 5-hydroxytryptophol  (intracellular)
   Genes: MetaCyc_GI0Z_517_MONOMER or MetaCyc_GI0Z_621_MONOMER or MetaCyc_GI0Z_2091_MONOMER

126. MNXR22918_i, EC 1.8.1.4
   H(+) + NADH(2-) + an [apo BCAA dehydrogenase E2 protein] N6-lipoyl-L-lysine <=> an [apo BCAA dehydrogenase E2 protein] N6-dihydrolipoyl-L-lysine + NAD(+)  (intracellular)

127. MNXR37192_i, EC 2.3.1.168
   2-methylbutanoyl-CoA + an [apo BCAA dehydrogenase E2 protein] N6-dihydrolipoyl-L-lysine <=> [lipoamide acyltransferase] N6-S-[2-methylbutanoyl]dihydrolipoyl-L-lysine + CoA  (intracellular)

128. MNXR20554_i, EC 1.2.4.4
   (S)-3-methyl-2-oxovalerate + an [apo BCAA dehydrogenase E2 protein] N6-lipoyl-L-lysine <=> [lipoamide acyltransferase] N6-S-[2-methylbutanoyl]dihydrolipoyl-L-lysine + CO(2)  (intracellular)

129. MNXR62057_i, EC 4.1.1.8
   H(+) + oxalyl-CoA(5-) <=> CO(2) + formyl-CoA  (intracellular)
   Genes: MetaCyc_GI0Z_407_MONOMER

130. MNXR63855_i, EC 2.8.3.16
   formate + oxalyl-CoA(5-) <=> oxalate(2-) + formyl-CoA  (intracellular)
   Genes: MetaCyc_GI0Z_406_MONOMER

131. MNXR62056_i, EC 2.8.3.2
   succinate(2-) + oxalyl-CoA(5-) <=> oxalate(2-) + succinyl-CoA  (intracellular)

132. MNXR61980_i, EC 2.3.1.46
   CoA + O-succinyl-L-homoserinate(1-) <=> L-homoserine zwitterion + succinyl-CoA  (intracellular)
   Genes: MetaCyc_GI0Z_1381_MONOMER

133. MNXR63788_i, EC 2.3.1.41
   H(+) + a palmitoyl-[acp] + malonyl-CoA <=> a 3-oxo-stearoyl-[acp] + CoA + CO(2)  (intracellular)

134. MNXR23932_i, EC 1.1.1.100
   H(+) + a 3-oxo-stearoyl-[acp] + NADPH <=> a (R)-3-hydroxystearoyl-[acp] + NADP(+)  (intracellular)

135. MNXR23933_i, EC 4.2.1.59
   a trans-octadec-2-enoyl-[acp] + H2O <=> a (R)-3-hydroxystearoyl-[acp]  (intracellular)

136. RXN-14014
   (S)-2,3,4,5-tetrahydrodipicolinate(2-) + NADP(+) + H2O <=> (4S)-4-hydroxy-2,3,4,5-tetrahydro-(2S)-dipicolinate + NADPH + H(+)  (intracellular)
   Genes: MetaCyc_GI0Z_928_MONOMER

137. MNXR20971_i, EC 1.3.1.10
   H(+) + a trans-Δ3-cis-Δ9-hexadecenoyl-[acp] + NADPH <=> NADP(+) + a palmitoleoyl-[acp]  (intracellular)

138. MNXR36778_i, EC 2.3.1.179
   a 3-oxo-cis-vaccenoyl-[acp] + CO(2) + holo-[acyl-carrier protein] <=> a palmitoleoyl-[acp] + a malonyl-[acp]  (intracellular)

139. MNXR37931_i
   a cis-Δ3-decenoyl-[acp] + a malonyl-[acp] <=> a 3-oxo-cis-Δ5-dodecenoyl-[acp] + CO(2) + holo-[acyl-carrier protein]  (intracellular)

140. MNXR24130_i, EC 1.1.1.100
   H(+) + a 3-oxo-cis-Δ5-dodecenoyl-[acp] + NADPH <=> a 3R-hydroxy cis Δ5-dodecenoyl-[acp] + NADP(+)  (intracellular)
   Genes: MetaCyc_GI0Z_716_MONOMER

141. MNXR24131_i, EC 4.2.1.59
   a trans-Δ3-cis-Δ5-dodecenoyl-[acp] + H2O <=> a 3R-hydroxy cis Δ5-dodecenoyl-[acp]  (intracellular)

142. MNXR23894_i
   H(+) + a cis-vaccen-2-enoyl-[acp] + NADPH <=> a cis-vaccenoyl-[acp] + NADP(+)  (intracellular)

143. MNXR37890_i, EC 3.1.2.14
   H(+) + cis-vaccenate + holo-[acyl-carrier protein] <=> a cis-vaccenoyl-[acp] + H2O  (intracellular)

144. Alditol:NADP+ 1-oxidoreductase, EC 1.1.1.21
   H(+) + NADPH + an aldose <=> NADP(+) + polyol  (intracellular)
   Genes: MetaCyc_GI0Z_621_MONOMER or MetaCyc_GI0Z_2091_MONOMER

145. MNXR2525_i, EC 1.1.1.21
   H(+) + beta-D-galactose + NADPH <=> galactitol + NADP(+)  (intracellular)
   Genes: MetaCyc_GI0Z_621_MONOMER or MetaCyc_GI0Z_2091_MONOMER

146. MNXR3146_i, EC 1.1.1.86
   H(+) + (S)-2-hydroxy-2-ethyl-3-oxobutanoate + NADPH <=> (2R,3R)-2,3-dihydroxy-3-methylpentanoate + NADP(+)  (intracellular)

147. MNXR5632_i, EC 1.1.1.-, 1.1.1.42
   H(+) + oxalatosuccinate(3-) + NADPH <=> D-threo-isocitrate(3-) + NADP(+)  (intracellular)

148. MNXR3069_i, EC 1.1.1.42
   D-threo-isocitrate(3-) + NADP(+) <=> CO(2) + 2-oxoglutarate + NADPH  (intracellular)

149. MNXR61606_i, EC 2.6.1.57
   2-oxoglutarate + aromatic amino acid <=> L-glutamate + an aromatic oxo-acid  (intracellular)
   Genes: MetaCyc_GI0Z_1001_MONOMER

150. MNXR63973_i, EC 3.4.13.18
   H2O + glycyl-L-glutamate <=> glycine + L-glutamate  (intracellular)
   Genes: MetaCyc_GI0Z_40_MONOMER

151. MNXR39728_i, EC 3.4.13.18
   H2O + L-alanyl-L-glutamate <=> L-alanine zwitterion + L-glutamate  (intracellular)
   Genes: MetaCyc_GI0Z_40_MONOMER

152. MNXR63969_i, EC 3.4.13.18
   H2O + ala-his <=> L-histidine zwitterion + L-alanine zwitterion  (intracellular)
   Genes: MetaCyc_GI0Z_40_MONOMER

153. MNXR63966_i, EC 3.4.13.18
   H2O + ala-asp <=> L-alanine zwitterion + L-aspartate(1-)  (intracellular)
   Genes: MetaCyc_GI0Z_40_MONOMER

154. MNXR49832_i, EC 2.8.1.7
   L-cysteine zwitterion + a [ThiI sulfur-carrier protein]-L-cysteine <=> a [ThiI sulfur-carrier protein]-S-sulfanylcysteine + L-alanine zwitterion  (intracellular)
   Genes: MetaCyc_GI0Z_892_MONOMER

155. MNXR24016_i
   a ThiI sulfur-carrier protein + AMP + a thiocarboxy-adenylated-[ThiS-Protein] <=> a [ThiI sulfur-carrier protein]-S-sulfanylcysteine + a carboxy-adenylated-[ThiS sulfur-carrier protein]  (intracellular)

156. MNXR22265_i
   AMP + an L-cysteine desulfurase + a thiocarboxy-adenylated-[ThiS-Protein] <=> an [L-cysteine desulfurase]-S-sulfanyl-L-cysteine + a carboxy-adenylated-[ThiS sulfur-carrier protein]  (intracellular)

157. MNXR49618_i
   an L-cysteine desulfurase + S-sulfanyl-[acceptor] <=> an [L-cysteine desulfurase]-S-sulfanyl-L-cysteine + a sulfur acceptor  (intracellular)
   Genes: MetaCyc_GI0Z_892_MONOMER

158. MNXR24160_i, EC 2.8.1.7
   L-cysteine zwitterion + an L-cysteine desulfurase <=> L-alanine zwitterion + an [L-cysteine desulfurase]-S-sulfanyl-L-cysteine  (intracellular)
   Genes: MetaCyc_GI0Z_892_MONOMER

159. MNXR62633_i, EC 2.8.1.7
   H(+) + L-cysteine zwitterion + a sulfur acceptor <=> L-alanine zwitterion + S-sulfanyl-[acceptor]  (intracellular)
   Genes: MetaCyc_GI0Z_892_MONOMER

160. MNXR63974_i, EC 3.4.13.18
   H2O + methionine-alanine dipeptide <=> L-alanine zwitterion + L-methionine zwitterion  (intracellular)
   Genes: MetaCyc_GI0Z_40_MONOMER

161. MNXR14387_i, EC 3.4.11.1, 3.4.11.14, 3.4.11.23, 3.4.13.12, 3.4.13.18, 3.4.13.19, 3.4.13.20
   L-leucine zwitterion + L-alanine zwitterion <=> ala-leu + H2O  (intracellular)
   Genes: MetaCyc_GI0Z_40_MONOMER

162. MNXR63967_i, EC 3.4.13.18
   H2O + ala-gln <=> L-alanine zwitterion + L-glutamine zwitterion  (intracellular)
   Genes: MetaCyc_GI0Z_40_MONOMER

163. MNXR63970_i, EC 3.4.13.18
   H2O + ala-thr <=> L-threonine zwitterion + L-alanine zwitterion  (intracellular)
   Genes: MetaCyc_GI0Z_40_MONOMER

164. MNXR63968_i, EC 3.4.13.18
   glycine + L-alanine zwitterion <=> ala-gly + H2O  (intracellular)
   Genes: MetaCyc_GI0Z_40_MONOMER

165. MNXR63001_i
   L-glutamate + N-acetylglutaminylglutamine amide <=> L-glutamine zwitterion + N-acetylglutaminylglutamine  (intracellular)
   Genes: MetaCyc_GI0Z_1235_MONOMER or MetaCyc_GI0Z_2047_MONOMER